GDP-mannose biosynthesis in an organism or community that the file does not name
Subsystem of filtered-Reactions.tbl (DriesClose/Validation-PaRMMoSaHN), a genome-scale metabolic model of an organism or community that the file does not name. It holds 6 reactions and 2 genes.

reaction | equation | compartment | EC | gene rule | PMID
rxn00558_c0: D-glucose-6-phosphate aldose-ketose-isomerase | D-glucose-6-phosphate ⇌ D-fructose-6-phosphate | cytosol | 5.3.1.9 | MAHDIM_12300 | -
rxn00559_c0: D-mannose-6-phosphate aldose-ketose-isomerase | D-mannose-6-phosphate ⇌ D-fructose-6-phosphate | cytosol | 5.3.1.8 | MAHDIM_04595 | -
rxn02380_c0: beta-D-Glucose 6-phosphate ketol-isomerase | beta-D-Glucose 6-phosphate ⇌ D-fructose-6-phosphate | cytosol | 5.3.1.9 | MAHDIM_12300 | -
rxn01977_c0: alpha-D-Glucose 6-phosphate ketol-isomerase | D-glucose-6-phosphate ⇌ beta-D-Glucose 6-phosphate | cytosol | 5.3.1.9 | MAHDIM_12300 | -
rxn15270_c0: D-mannose-6-phosphate aldose-ketose-isomerase | D-mannose-6-phosphate ⇌ 6-O-phosphonato-beta-D-fructofuranose | cytosol | 5.3.1.8 | MAHDIM_04595 | -
rxn15364_c0: alpha-D-Glucose 6-phosphate ketol-isomerase | 6-O-phosphonato-alpha-D-glucopyranose ⇌ 6-O-phosphonato-beta-D-fructofuranose | cytosol | 5.3.1.9 | MAHDIM_12300 | -

Genes: MAHDIM_12300, MAHDIM_04595